bin2_SPAdes_re-assembly_contigs.fa_assembly.RAST.mdl (vicru93/Community-scale-metabolic-modelling-in-AD): Glycerolipid metabolism
Organism: an organism or community that the file does not name
3 reactions and 5 genes.
The model file names no subsystems; reactions are grouped by the subsystem or pathway that their identifiers have in BiGG, VMH, KEGG or MetaCyc, so a group may be only a fragment of its pathway.

1. glycerol:NAD+ 2-oxidoreductase (rxn00762_c0), EC 1.1.1.6
   NAD + Glycerol ⇌ NADH + H+ + Glycerone  (cytosol)
   Genes: bin2_SPAdes_re-assembly_contigs.fa_assembly.RAST.CDS.712_mRNA and bin2_SPAdes_re-assembly_contigs.fa_assembly.RAST.CDS.712

2. Glycerol:NAD+ oxidoreductase (rxn00763_c0), EC 1.1.1.1, 1.1.1.21, 1.1.1.-, 1.1.1.72
   NAD + Glycerol ⇌ NADH + H+ + D-Glyceraldehyde  (cytosol)
   Genes: bin2_SPAdes_re-assembly_contigs.fa_assembly.RAST.CDS.1666

3. D-Glyceraldehyde:NAD+ oxidoreductase (rxn01286_c0), EC 1.2.1.3
   H2O + NAD + D-Glyceraldehyde → NADH + 2 H+ + Glycerate  (cytosol)
   Genes: bin2_SPAdes_re-assembly_contigs.fa_assembly.RAST.CDS.298 and bin2_SPAdes_re-assembly_contigs.fa_assembly.RAST.CDS.298_mRNA